# Biosynthesis of cofactors - Acidovorax carolinensis P3 (part 2 of 2)
KEGG pathway acis01240
Organism: Acidovorax carolinensis P3 (Prokaryotes > Bacteria > Betaproteobacteria > Acidovorax)
Genes are placed on KEGG's reference pathway by orthology. The organism may not use every step.

Ubiquinone biosynthesis, O2-independent, prokaryotes, chorismate (+ polyprenyl-PP) => ubiquinol (module M00989, partly present):
Step 5: 2-Polyprenyl-6-hydroxyphenol => 2-Polyprenyl-6-methoxyphenol. 2-Polyprenyl-6-hydroxyphenol + S-Adenosyl-L-methionine <=> 2-Polyprenyl-6-methoxyphenol + S-Adenosyl-L-homocysteine (R08769, EC 2.1.1.222). Catalysed by 2-polyprenyl-6-hydroxyphenyl methylase / 3-demethylubiquinone-9 3-methyltransferase: CBP35_10175.
Step 6: 2-Polyprenyl-6-methoxyphenol => 2-Methoxy-6-all-trans-polyprenyl-1,4-benzoquinol. 2-Polyprenyl-6-methoxyphenol + Prephenate + Acceptor <=> 2-Methoxy-6-all-trans-polyprenyl-1,4-benzoquinol + Phenylpyruvate + CO2 + Reduced acceptor (R13440, EC 1.97.1.15). Catalysed by 2-(all-trans-polyprenyl)phenol 6-hydroxylase (prephenate) UbiU: CBP35_00150; 2-(all-trans-polyprenyl)phenol 6-hydroxylase (prephenate) UbiV: CBP35_00155.
Step 7: 2-Methoxy-6-all-trans-polyprenyl-1,4-benzoquinol => 5-Methoxy-2-methyl-3-(all-trans-polyprenyl)benzene-1,4-diol. S-Adenosyl-L-methionine + 2-Methoxy-6-all-trans-polyprenyl-1,4-benzoquinol <=> S-Adenosyl-L-homocysteine + 5-Methoxy-2-methyl-3-(all-trans-polyprenyl)benzene-1,4-diol (R09737, EC 2.1.1.201). Catalysed by demethylmenaquinone methyltransferase / 2-methoxy-6-polyprenyl-1,4-benzoquinol methylase: CBP35_03640.
Step 8: 5-Methoxy-2-methyl-3-(all-trans-polyprenyl)benzene-1,4-diol => 3-Demethylubiquinol. 5-Methoxy-2-methyl-3-(all-trans-polyprenyl)benzene-1,4-diol + Prephenate + Acceptor <=> 3-Demethylubiquinol + Phenylpyruvate + CO2 + Reduced acceptor (R13441, EC 1.97.1.15). Catalysed by 2-(all-trans-polyprenyl)phenol 6-hydroxylase (prephenate) UbiU: CBP35_00150; 2-(all-trans-polyprenyl)phenol 6-hydroxylase (prephenate) UbiV: CBP35_00155.
Step 9: 3-Demethylubiquinol => Ubiquinol. S-Adenosyl-L-methionine + 3-Demethylubiquinol <=> S-Adenosyl-L-homocysteine + Ubiquinol (R12657, EC 2.1.1.64). Catalysed by 2-polyprenyl-6-hydroxyphenyl methylase / 3-demethylubiquinone-9 3-methyltransferase: CBP35_10175.

De novo pyrimidine biosynthesis, glutamine (+ PRPP) => UMP (module M00051, partly present):
Step 1: L-Glutamine => Carbamoyl phosphate. 2 ATP + L-Glutamine + HCO3- + H2O <=> 2 ADP + Orthophosphate + L-Glutamate + Carbamoyl phosphate (R00575, EC 6.3.5.5). Catalysed by carbamoyl-phosphate synthase large subunit: carB (CBP35_05985); carbamoyl-phosphate synthase small subunit: CBP35_05980.
Step 2: Carbamoyl phosphate => N-Carbamoyl-L-aspartate. Carbamoyl phosphate + L-Aspartate <=> Orthophosphate + N-Carbamoyl-L-aspartate (R01397, EC 2.1.3.2). Catalysed by aspartate carbamoyltransferase catalytic subunit: CBP35_14740.
Step 3: N-Carbamoyl-L-aspartate => (S)-Dihydroorotate. (S)-Dihydroorotate + H2O <=> N-Carbamoyl-L-aspartate (R01993, EC 3.5.2.3). Catalysed by dihydroorotase: CBP35_14735.
Step 4: (S)-Dihydroorotate => Orotate. (S)-Dihydroorotate + Quinone <=> Orotate + Hydroquinone (R01868, EC 1.3.5.2). Catalysed by dihydroorotate dehydrogenase: CBP35_09075.
Step 5: Orotate + 5-Phospho-alpha-D-ribose 1-diphosphate => Orotidine 5'-phosphate. Orotidine 5'-phosphate + Diphosphate <=> Orotate + 5-Phospho-alpha-D-ribose 1-diphosphate (R01870, EC 2.4.2.10). Catalysed by orotate phosphoribosyltransferase: CBP35_17710.
Step 6: Orotidine 5'-phosphate => UMP. Orotidine 5'-phosphate <=> UMP + CO2 (R00965, EC 4.1.1.23). Catalysed by orotidine-5'-phosphate decarboxylase: CBP35_00440.

Pimeloyl-ACP biosynthesis, BioC-BioH pathway, malonyl-ACP => pimeloyl-ACP (module M00572, partly present):
Step 1: Malonyl-[acyl-carrier protein] => Malonyl-[acp] methyl ester. Reaction R09543. No gene is listed for this step.
Step 2: Malonyl-[acp] methyl ester => 3-Ketoglutaryl-[acp] methyl ester. Malonyl-[acp] methyl ester + Malonyl-[acyl-carrier protein] <=> 3-Ketoglutaryl-[acp] methyl ester + CO2 + Acyl-carrier protein (R10115, EC 2.3.1.179, 2.3.1.41). Catalysed by 3-oxoacyl-[acyl-carrier-protein] synthase I: CBP35_16025; 3-oxoacyl-[acyl-carrier-protein] synthase II: CBP35_04565.
Step 3: 3-Ketoglutaryl-[acp] methyl ester => 3-Hydroxyglutaryl-[acp] methyl ester. 3-Ketoglutaryl-[acp] methyl ester + NADPH + H+ <=> 3-Hydroxyglutaryl-[acp] methyl ester + NADP+ (R10116, EC 1.1.1.100). Catalysed by 3-oxoacyl-[acyl-carrier protein] reductase: CBP35_00760, CBP35_02160, fabG (CBP35_04555), fabG (CBP35_06285), CBP35_11775, CBP35_14620.
Step 4: 3-Hydroxyglutaryl-[acp] methyl ester => Enoylglutaryl-[acp] methyl ester. Reaction R10117. No gene is listed for this step.
Step 5: Enoylglutaryl-[acp] methyl ester => Glutaryl-[acp] methyl ester. Enoylglutaryl-[acp] methyl ester + NADPH + H+ <=> Glutaryl-[acp] methyl ester + NADP+ (R10118, EC 1.3.1.10). Catalysed by enoyl-[acyl-carrier protein] reductase I: CBP35_07000.
Step 6: Glutaryl-[acp] methyl ester => 3-Ketopimeloyl-[acp] methyl ester. Glutaryl-[acp] methyl ester + Malonyl-[acyl-carrier protein] <=> 3-Ketopimeloyl-[acp] methyl ester + CO2 + Acyl-carrier protein (R10119, EC 2.3.1.179, 2.3.1.41). Catalysed by 3-oxoacyl-[acyl-carrier-protein] synthase I: CBP35_16025; 3-oxoacyl-[acyl-carrier-protein] synthase II: CBP35_04565.
Step 7: 3-Ketopimeloyl-[acp] methyl ester => 3-Hydroxypimeloyl-[acp] methyl ester. 3-Ketopimeloyl-[acp] methyl ester + NADPH + H+ <=> 3-Hydroxypimeloyl-[acp] methyl ester + NADP+ (R10120, EC 1.1.1.100). Catalysed by 3-oxoacyl-[acyl-carrier protein] reductase: CBP35_00760, CBP35_02160, fabG, CBP35_11775, CBP35_14620.
Step 8: 3-Hydroxypimeloyl-[acp] methyl ester => Enoylpimeloyl-[acp] methyl ester. Reaction R10121. No gene is listed for this step.
Step 9: Enoylpimeloyl-[acp] methyl ester => Pimeloyl-[acyl-carrier protein] methyl ester. Enoylpimeloyl-[acp] methyl ester + NADPH + H+ <=> Pimeloyl-[acyl-carrier protein] methyl ester + NADP+ (R10122, EC 1.3.1.10). Catalysed by enoyl-[acyl-carrier protein] reductase I: CBP35_07000.
Step 10: Pimeloyl-[acyl-carrier protein] methyl ester => Pimeloyl-[acyl-carrier protein]. Reaction R09725. No gene is listed for this step.

Cobalamin biosynthesis, aerobic, uroporphyrinogen III => precorrin 2 => cobyrinate a,c-diamide (module M00925, partly present):
Step 1: Uroporphyrinogen III => Precorrin 2. Reaction R03194 (CBP35_12465, CBP35_16170, CBP35_19055, CBP35_12845), as in step 1 of module M00924.
Step 2: Precorrin 2 => Precorrin 3A. S-Adenosyl-L-methionine + Precorrin 2 <=> S-Adenosyl-L-homocysteine + Precorrin 3A + H+ (R03948, EC 2.1.1.130). Catalysed by precorrin-2/cobalt-factor-2 C20-methyltransferase: CBP35_19080.
Step 3: Precorrin 3A => Precorrin 3B. Reaction R05217. No gene is listed for this step.
Step 4: Precorrin 3B => Precorrin 4. S-Adenosyl-L-methionine + Precorrin 3B <=> S-Adenosyl-L-homocysteine + Precorrin 4 (R05180, EC 2.1.1.131). Catalysed by precorrin-3B C17-methyltransferase / cobalt-factor III methyltransferase: CBP35_19065.
Step 5: Precorrin 4 => Precorrin 5. Reaction R05181. No gene is listed for this step.
Step 6: Precorrin 5 => Precorrin 6X. Reaction R05219. No gene is listed for this step.
Step 7: Precorrin 6X => Precorrin 6Y. Reaction R05150. No gene is listed for this step.
Step 8: Precorrin 6Y => Precorrin 8X. 2 S-Adenosyl-L-methionine + Precorrin 6Y <=> 2 S-Adenosyl-L-homocysteine + Precorrin 8X + CO2 (R05149, EC 2.1.1.132). Catalysed by precorrin-6B C5,15-methyltransferase / cobalt-precorrin-6B C5,C15-methyltransferase: CBP35_19085.
Step 9: Precorrin 8X <=> Hydrogenobyrinate (R05177, EC 5.4.99.61). Catalysed by precorrin-8X/cobalt-precorrin-8 methylmutase: CBP35_19095.
Step 10: Hydrogenobyrinate => Hydrogenobyrinate a,c diamide. Hydrogenobyrinate + 2 L-Glutamine + 2 ATP + 2 H2O <=> Hydrogenobyrinate a,c diamide + 2 Orthophosphate + 2 L-Glutamate + 2 ADP (R05224, EC 6.3.5.9). Catalysed by cobyrinic acid a,c-diamide synthase: CBP35_10665.
Step 11: Hydrogenobyrinate a,c diamide => Cob(II)yrinate a,c diamide. Reaction R05227. No gene is listed for this step.

Thiamine biosynthesis, prokaryotes, AIR (+ DXP/glycine) => TMP/TPP (module M00895, partly present):
Step 1: Sulfur-carrier protein => Adenylyl-[sulfur-carrier protein]. Reaction R07459. No gene is listed for this step.
Step 2: Adenylyl-[sulfur-carrier protein] => Thiocarboxy-[sulfur-carrier protein]. Reaction R07461. No gene is listed for this step.
Step 3: New starting compound: Glycine => Iminoglycine. Glycine + Oxygen <=> Iminoglycine + Hydrogen peroxide (R07463, EC 1.4.3.19). Catalysed by glycine oxidase: CBP35_07565.
Step 4: 1-Deoxy-D-xylulose 5-phosphate + Iminoglycine + Thiocarboxy-[sulfur-carrier protein] => 2-[(2R,5Z)-2-Carboxy-4-methylthiazol-5(2H)-ylidene]ethyl phosphate. 1-Deoxy-D-xylulose 5-phosphate + Iminoglycine + Thiocarboxy-[sulfur-carrier protein] <=> 2-[(2R,5Z)-2-Carboxy-4-methylthiazol-5(2H)-ylidene]ethyl phosphate + Sulfur-carrier protein + 2 H2O (R10247, EC 2.8.1.10). Catalysed by thiazole synthase: CBP35_07555.
Step 5: 2-[(2R,5Z)-2-Carboxy-4-methylthiazol-5(2H)-ylidene]ethyl phosphate => 2-(2-Carboxy-4-methylthiazol-5-yl)ethyl phosphate. Reaction R09977. No gene is listed for this step.
Step 6: New starting compound: Aminoimidazole ribotide => 4-Amino-2-methyl-5-(phosphooxymethyl)pyrimidine. Aminoimidazole ribotide + S-Adenosyl-L-methionine <=> 4-Amino-2-methyl-5-(phosphooxymethyl)pyrimidine + 5'-Deoxyadenosine + L-Methionine + Formate + CO (R03472, EC 4.1.99.17). Catalysed by phosphomethylpyrimidine synthase: CBP35_15450.
Step 7: 4-Amino-2-methyl-5-(phosphooxymethyl)pyrimidine => 4-Amino-5-hydroxymethyl-2-methylpyrimidine diphosphate. ATP + 4-Amino-2-methyl-5-(phosphooxymethyl)pyrimidine <=> ADP + 4-Amino-5-hydroxymethyl-2-methylpyrimidine diphosphate (R04509, EC 2.7.4.7). Catalysed by hydroxymethylpyrimidine/phosphomethylpyrimidine kinase: CBP35_07570, CBP35_14800.
Step 8: 4-Amino-5-hydroxymethyl-2-methylpyrimidine diphosphate + 2-(2-Carboxy-4-methylthiazol-5-yl)ethyl phosphate => Thiamin monophosphate. 4-Amino-5-hydroxymethyl-2-methylpyrimidine diphosphate + 2-(2-Carboxy-4-methylthiazol-5-yl)ethyl phosphate <=> Thiamin monophosphate + Diphosphate + CO2 (R10712, EC 2.5.1.3). Catalysed by thiamine-phosphate pyrophosphorylase: CBP35_07550.
Step 9: Thiamin monophosphate => Thiamin diphosphate. ATP + Thiamin monophosphate <=> ADP + Thiamin diphosphate (R00617, EC 2.7.4.16). Catalysed by thiamine-monophosphate kinase: CBP35_01305.

Pantothenate biosynthesis, valine/L-aspartate => pantothenate (module M00119, partly present):
Step 1: L-Valine <=> 3-Methyl-2-oxobutanoic acid. Reaction R01214. No gene is listed for this step.
Step 2: 3-Methyl-2-oxobutanoic acid => 2-Dehydropantoate. 5,10-Methylenetetrahydrofolate + 3-Methyl-2-oxobutanoic acid + H2O <=> Tetrahydrofolate + 2-Dehydropantoate (R01226, EC 2.1.2.11). Catalysed by 3-methyl-2-oxobutanoate hydroxymethyltransferase: CBP35_14370.
Step 3: 2-Dehydropantoate => (R)-Pantoate. (R)-Pantoate + NADP+ <=> 2-Dehydropantoate + NADPH + H+ (R02472, EC 1.1.1.169). Catalysed by 2-dehydropantoate 2-reductase: CBP35_12035.
Step 4: New starting compound: L-Aspartate => beta-Alanine. L-Aspartate <=> beta-Alanine + CO2 (R00489, EC 4.1.1.11). Catalysed by aspartate 1-decarboxylase: CBP35_14300.
Step 5: (R)-Pantoate + beta-Alanine => Pantothenate. ATP + (R)-Pantoate + beta-Alanine <=> AMP + Diphosphate + Pantothenate (R02473, EC 6.3.2.1). Catalysed by pantoate--beta-alanine ligase: CBP35_14375.

Further reactions:
* 1,4-Dihydroxy-2-naphthoyl-CoA => 1,4-Dihydroxy-2-naphthoate. 1,4-Dihydroxy-2-naphthoyl-CoA + H2O <=> 1,4-Dihydroxy-2-naphthoate + CoA (R07262, EC 3.1.2.28). Catalysed by 1,4-dihydroxy-2-naphthoyl-CoA hydrolase: CBP35_18610.
* Demethylmenaquinol => Menaquinol. Demethylmenaquinol + S-Adenosyl-L-methionine <=> Menaquinol + S-Adenosyl-L-homocysteine (R09736, EC 2.1.1.163). Catalysed by demethylmenaquinone methyltransferase / 2-methoxy-6-polyprenyl-1,4-benzoquinol methylase: CBP35_03640.
* 5-Methoxy-2-methyl-3-(all-trans-polyprenyl)benzene-1,4-diol => 3-Demethylubiquinol. 5-Methoxy-2-methyl-3-(all-trans-polyprenyl)benzene-1,4-diol + Reduced acceptor + Oxygen <=> 3-Demethylubiquinol + Acceptor + H2O (R12067, EC 1.14.99.60). Catalysed by 3-demethoxyubiquinol 3-hydroxylase: CBP35_15360.
* L-Tryptophan => L-Formylkynurenine. L-Tryptophan + Oxygen <=> L-Formylkynurenine (R00678, EC 1.13.11.11). Catalysed by tryptophan 2,3-dioxygenase: CBP35_13735.
* L-Formylkynurenine => L-Kynurenine. L-Formylkynurenine + H2O <=> Formate + L-Kynurenine (R01959, EC 3.5.1.9). Catalysed by arylformamidase: CBP35_13725.
* Quinolinate => Nicotinate D-ribonucleotide. Nicotinate D-ribonucleotide + Diphosphate + CO2 <=> Quinolinate + 5-Phospho-alpha-D-ribose 1-diphosphate (R03348, EC 2.4.2.19). Catalysed by nicotinate-nucleotide pyrophosphorylase (carboxylating): CBP35_13000, CBP35_14335, CBP35_20500.
* Deamino-NAD+ => NAD+. ATP + Deamino-NAD+ + L-Glutamine + H2O <=> AMP + Diphosphate + NAD+ + L-Glutamate (R00257, EC 6.3.5.1). Catalysed by NAD+ synthase (glutamine-hydrolysing): CBP35_06325.
* D-Glucose 1-phosphate => UDP-glucose. UTP + D-Glucose 1-phosphate <=> Diphosphate + UDP-glucose (R00289, EC 2.7.7.9). Catalysed by UTP--glucose-1-phosphate uridylyltransferase: CBP35_12880.
* UDP-glucose => UDP-glucuronate. UDP-glucose + H2O + 2 NAD+ <=> UDP-glucuronate + 2 NADH + 2 H+ (R00286, EC 1.1.1.22). Catalysed by UDPglucose 6-dehydrogenase: CBP35_01495.
* L-Gulonate => L-Gulono-1,4-lactone. L-Gulono-1,4-lactone + H2O <=> L-Gulonate (R02933, EC 3.1.1.17). Catalysed by gluconolactonase: CBP35_12615.
* 2-Oxo-3-hydroxy-4-phosphobutanoate <=> O-Phospho-4-hydroxy-L-threonine. O-Phospho-4-hydroxy-L-threonine + 2-Oxoglutarate <=> 2-Oxo-3-hydroxy-4-phosphobutanoate + L-Glutamate (R05085, EC 2.6.1.52). Catalysed by phosphoserine aminotransferase: CBP35_10190.
* 3-Amino-2-oxopropyl phosphate => Pyridoxine phosphate. 3-Amino-2-oxopropyl phosphate + 1-Deoxy-D-xylulose 5-phosphate <=> Pyridoxine phosphate + Orthophosphate + 2 H2O (R05838, EC 2.6.99.2). Catalysed by pyridoxine 5-phosphate synthase: CBP35_04620.
* Pyridoxine phosphate => Pyridoxal phosphate. Pyridoxine phosphate + Oxygen <=> Hydrogen peroxide + Pyridoxal phosphate (R00278, EC 1.4.3.5). Catalysed by pyridoxamine 5'-phosphate oxidase: CBP35_09350.
* 8-Amino-7-oxononanoate => 7,8-Diaminononanoate. S-Adenosyl-L-methionine + 8-Amino-7-oxononanoate <=> S-Adenosyl-4-methylthio-2-oxobutanoate + 7,8-Diaminononanoate (R03231, EC 2.6.1.62). Catalysed by adenosylmethionine---8-amino-7-oxononanoate aminotransferase: CBP35_05540.
* 7,8-Diaminononanoate => Dethiobiotin. ATP + 7,8-Diaminononanoate + CO2 <=> ADP + Orthophosphate + Dethiobiotin (R03182, EC 6.3.3.3). Catalysed by dethiobiotin synthetase: CBP35_05550.
* 3-Aminopropanal => beta-Alanine. 3-Aminopropanal + NAD+ + H2O <=> beta-Alanine + NADH + H+ (R00904, EC 1.2.1.3). Catalysed by aldehyde dehydrogenase (NAD+): CBP35_06295.
* 8-Amino-7-(carboxyamino)nonanoate => Dethiobiotin. 8-Amino-7-(carboxyamino)nonanoate + ATP <=> Dethiobiotin + ADP + Orthophosphate (R12934, EC 6.3.3.3). Catalysed by dethiobiotin synthetase: CBP35_05550.
* Tetrahydrofolate => 5,10-Methylenetetrahydrofolate. 5,10-Methylenetetrahydrofolate + Glycine + H2O <=> Tetrahydrofolate + L-Serine (R00945, EC 2.1.2.1). Catalysed by glycine hydroxymethyltransferase: glyA (CBP35_05845).
* Siroheme => 12,18-Didecarboxysiroheme. Siroheme <=> 12,18-Didecarboxysiroheme + 2 CO2 (R12000, EC 4.1.1.111). Catalysed by siroheme decarboxylase: CBP35_16190, CBP35_16195.
* Chorismate => 4-Amino-4-deoxychorismate. Chorismate + L-Glutamine <=> 4-Amino-4-deoxychorismate + L-Glutamate (R01716, EC 2.6.1.85). Catalysed by para-aminobenzoate synthetase / 4-amino-4-deoxychorismate lyase: CBP35_14315.
* 4-Amino-4-deoxychorismate => 4-Aminobenzoate. 4-Amino-4-deoxychorismate <=> 4-Aminobenzoate + Pyruvate (R05553, EC 4.1.3.38). Catalysed by para-aminobenzoate synthetase / 4-amino-4-deoxychorismate lyase: CBP35_14315.
* Phylloquinone => Phylloquinol. Phylloquinone + NADH + H+ <=> Phylloquinol + NAD+ (R03816, EC 1.6.5.2). Catalysed by NAD(P)H dehydrogenase (quinone): CBP35_08520; NAD(P)H dehydrogenase (quinone): CBP35_08965, CBP35_20540.
* Heme => Heme O. Heme + H2O + trans,trans-Farnesyl diphosphate <=> Heme O + Diphosphate (R07411, EC 2.5.1.141). Catalysed by heme o synthase: CBP35_14510.
* Heme O => Heme A. Heme O + H2O + 2 Acceptor <=> Heme A + 2 Reduced acceptor (R07412, EC 1.17.99.9). Catalysed by heme a synthase: CBP35_14515.
* GTP => 7,8-Dihydroneopterin 3'-triphosphate. GTP + H2O <=> 7,8-Dihydroneopterin 3'-triphosphate + Formate (R00424, EC 3.5.4.16). Catalysed by GTP cyclohydrolase IA: CBP35_03700.
* 7,8-Dihydroneopterin 3'-triphosphate => 6-Pyruvoyltetrahydropterin. 7,8-Dihydroneopterin 3'-triphosphate <=> 6-Pyruvoyltetrahydropterin + Triphosphate (R04286, EC 4.2.3.12). Catalysed by 6-pyruvoyltetrahydropterin/6-carboxytetrahydropterin synthase: CBP35_14325.
* 4-Methyl-5-(2-phosphooxyethyl)thiazole + 4-Amino-5-hydroxymethyl-2-methylpyrimidine diphosphate => Thiamin monophosphate. 4-Amino-5-hydroxymethyl-2-methylpyrimidine diphosphate + 4-Methyl-5-(2-phosphooxyethyl)thiazole <=> Diphosphate + Thiamin monophosphate (R03223, EC 2.5.1.3). Catalysed by thiamine-phosphate pyrophosphorylase: CBP35_07550.
* Menaquinone => Menaquinol. Menaquinone + H+ + NADH <=> Menaquinol + NAD+ (R02964, EC 1.6.5.2). Catalysed by NAD(P)H dehydrogenase (quinone): CBP35_08520; NAD(P)H dehydrogenase (quinone): CBP35_08965, CBP35_20540.
* Dihydrofolate <=> Folate. Dihydrofolate + NAD+ <=> Folate + NADH + H+ (R02235, EC 1.5.1.3). Catalysed by dihydrofolate reductase: CBP35_05775.
* Folate => Tetrahydrofolate. Tetrahydrofolate + 2 NAD+ <=> Folate + 2 NADH + 2 H+ (R00937, EC 1.5.1.3). Catalysed by dihydrofolate reductase: CBP35_05775.
* Folate => Tetrahydrofolate. Tetrahydrofolate + 2 NADP+ <=> Folate + 2 NADPH + 2 H+ (R00940, EC 1.5.1.3). Catalysed by dihydrofolate reductase: CBP35_05775.
* Dihydrofolate <=> Folate. Dihydrofolate + NADP+ <=> Folate + NADPH + H+ (R02236, EC 1.5.1.3). Catalysed by dihydrofolate reductase: CBP35_05775.
* UDP-glucuronate <=> UDP-D-galacturonate (R01385, EC 5.1.3.6). Catalysed by UDP-glucuronate 4-epimerase: CBP35_01350.
* 4-Amino-5-hydroxymethyl-2-methylpyrimidine => 4-Amino-2-methyl-5-(phosphooxymethyl)pyrimidine. ATP + 4-Amino-5-hydroxymethyl-2-methylpyrimidine <=> ADP + 4-Amino-2-methyl-5-(phosphooxymethyl)pyrimidine (R03471, EC 2.7.1.49). Catalysed by hydroxymethylpyrimidine/phosphomethylpyrimidine kinase: CBP35_07570, CBP35_14800.
* Enzyme N6-(dihydrolipoyl)lysine <=> Enzyme N6-(lipoyl)lysine. Enzyme N6-(dihydrolipoyl)lysine + NAD+ <=> Enzyme N6-(lipoyl)lysine + NADH + H+ (R07618, EC 1.8.1.4). Catalysed by dihydrolipoyl dehydrogenase: CBP35_10110.
* L-Methionine => S-Adenosyl-L-methionine. Orthophosphate + Diphosphate + S-Adenosyl-L-methionine <=> ATP + L-Methionine + H2O (R00177, EC 2.5.1.6). Catalysed by S-adenosylmethionine synthetase: CBP35_03050.
* Nicotinate => Nicotinate D-ribonucleotide. Nicotinate D-ribonucleotide + Diphosphate + ADP + Orthophosphate <=> Nicotinate + 5-Phospho-alpha-D-ribose 1-diphosphate + ATP + H2O + H+ (R01724, EC 6.3.4.21). Catalysed by nicotinate phosphoribosyltransferase: CBP35_10295.
* Cob(I)alamin => Cobamide coenzyme. ATP + Cob(I)alamin <=> Triphosphate + Cobamide coenzyme (R01492, EC 2.5.1.17). Catalysed by cob(I)alamin adenosyltransferase: CBP35_18615; cob(I)alamin adenosyltransferase: CBP35_10625.
* 3-(4-Hydroxyphenyl)pyruvate => Homogentisate. 3-(4-Hydroxyphenyl)pyruvate + Oxygen <=> Homogentisate + CO2 (R02521, EC 1.13.11.27). Catalysed by 4-hydroxyphenylpyruvate dioxygenase: CBP35_16065.
* L-Cysteine => [Enzyme]-S-sulfanylcysteine. [Enzyme]-cysteine + L-Cysteine <=> [Enzyme]-S-sulfanylcysteine + L-Alanine (R07460, EC 2.8.1.7). Catalysed by cysteine desulfurase: CBP35_08805.
* Reduced FMN => Dimethylbenzimidazole. Reduced FMN + Oxygen <=> Dimethylbenzimidazole + D-Erythrose 4-phosphate + H2O (R09083, EC 1.13.11.79). Catalysed by 5,6-dimethylbenzimidazole synthase: CBP35_10620, CBP35_19070.
* 7,8-Dihydrobiopterin => Tetrahydrobiopterin. Tetrahydrobiopterin + NADP+ <=> 7,8-Dihydrobiopterin + NADPH + H+ (R11765, EC 1.5.1.3). Catalysed by dihydrofolate reductase: CBP35_05775.

Other genes on the map:
* CBP35_00160: sterol-binding protein [K24843]

Modules complete in this genome:
* Adenine ribonucleotide biosynthesis, IMP => ADP,ATP (M00049)
* Pyrimidine ribonucleotide biosynthesis, UMP => UDP/UTP,CDP/CTP (M00052)
* Glutathione biosynthesis, glutamate => glutathione (M00118)
* Coenzyme A biosynthesis, pantothenate => CoA (M00120)
* Lipoic acid biosynthesis, plants and bacteria, octanoyl-ACP => dihydrolipoyl-E2/H (M00881)
* Molybdenum cofactor biosynthesis, GTP => molybdenum cofactor (M00880)
